One subsystem of Gut microbiome atlas model msp_1325, a genome-scale metabolic model of Megasphaera micronuciformis (metagenomic species pangenome msp_1325): 6 reactions.
The model file names no subsystems; reactions are grouped by the subsystem or pathway that their identifiers have in BiGG, VMH, KEGG or MetaCyc, so a group may be only a fragment of its pathway.

1. Malonyl-CoA:pyruvate carboxyltransferase, EC 2.1.3.1
   Pyruvate + Malonyl-CoA <-> Acetyl-CoA + Oxaloacetate  (cytosol)

2. 2-Hydroxybutyrate:NAD+ oxidoreductase, EC 1.1.1.27
   NADH + H+ + 2-Oxobutyrate -> NAD + 2-Hydroxybutyrate  (cytosol)

3. acetyl-CoA:phosphate acetyltransferase, EC 2.3.1.8
   Phosphate + H+ + Propionyl-CoA <-> CoA + Propionyl phosphate  (cytosol)

4. ATP:acetate phosphotransferase, EC 2.7.2.1, 2.7.2.15
   ADP + Propionyl phosphate -> ATP + H+ + Propionate  (cytosol)

5. Acetyl-CoA:propanoate CoA-transferase, EC 2.8.3.1
   Propionate + Lactoyl-CoA <-> Propionyl-CoA + L-Lactate  (cytosol)

6. Propanoyl-CoA:(acceptor) 2,3-oxidoreductase, EC 1.3.99.3
   Propionyl-CoA + Electron-transferring flavoprotein <-> Acrylyl-CoA + Reduced electron-transferring flavoprotein  (cytosol)

Subsystem: Propanoate metabolism